One subsystem of SRR9205634.asm1 (Gibbons-Lab/2021_microbiome_course_data), a genome-scale metabolic model of an organism or community that the file does not name: 14 reactions and 15 genes.
The model file names no subsystems; reactions are grouped by the subsystem or pathway that their identifiers have in BiGG, VMH, KEGG or MetaCyc, so a group may be only a fragment of its pathway.

- 4-Hydroxy-L-threonine <=> Glycolaldehyde + Glycine in the cytosol. 4-hydroxy-L-threonine aldolase, no gene assigned.
- L-Serine + 5,6,7,8-Tetrahydrofolate <=> Glycine + H2O + 5,10-Methylenetetrahydrofolate in the cytosol. Glycine hydroxymethyltransferase, reversible (EC 2.1.2.1), encoded by k141_24_58. Rhea 15481, 15482; KEGG R00945; MetaNetX MNXR100142.
- Acetyl-CoA + Glycine <=> L-2-Amino-3-oxobutanoate + CoA in the cytosol. Glycine C-acetyltransferase (EC 2.3.1.29, 2.3.1.37), encoded by k141_22_69. Rhea 20736, 20737; KEGG R00371; MetaNetX MNXR100313.
- (S)-2-Hydroxyglutarate + NAD+ <=> 2-Oxoglutarate + H+ + NADH in the cytosol. (S)-alpha-hydroxyglutarate dehydrogenase (EC 1.1.1.272, 1.1.1.399), encoded by k141_15_182. MetaNetX MNXR95630.
- NADP+ + D-Serine <=> 2-Aminomalonate semialdehyde + H+ + NADPH in the cytosol. D-serine dehydrogenase, encoded by k141_46_264. Rhea 30107, 30108; MetaNetX MNXR97797.
- NADP+ + L-Serine <=> 2-Aminomalonate semialdehyde + H+ + NADPH in the cytosol. L-serine dehydrogenase (EC 1.1.1.276), encoded by k141_46_264. Rhea 21596, 21597; KEGG R06126; MetaNetX MNXR101242.
- L-Aspartate 4-semialdehyde + H+ + NADH => L-Homoserine + NAD+ in the cytosol. Homoserine dehydrogenase  NADH   irreversible (EC 1.1.1.3), encoded by k141_45_127. Rhea 15757, 15758; KEGG R01773; MetaNetX MNXR100735.
- 3-Phospho-D-glycerate + NAD+ => 3-Phosphohydroxypyruvate + H+ + NADH in the cytosol. Phosphoglycerate dehydrogenase (EC 1.1.1.95), encoded by k141_15_182 or k141_23_55 or k141_45_116 or k141_45_158. Rhea 12641, 12642; KEGG R01513; MetaNetX MNXR102527.
- 3-Phosphohydroxypyruvate + L-Glutamate => 2-Oxoglutarate + O-Phospho-L-serine in the cytosol. Phosphoserine transaminase (EC 2.6.1.52), encoded by k141_45_159. Rhea 14329, 14330; KEGG R04173; MetaNetX MNXR103225.
- H2O + O-Phospho-L-serine => Phosphate + L-Serine in the cytosol. Phosphoserine phosphatase (L-serine) (EC 3.1.3.3), encoded by k141_45_217. Rhea 21208, 21209; KEGG R00582; MetaNetX MNXR103260.
- L-Serine => Ammonium + Pyruvate in the cytosol. L-serine deaminase (EC 4.3.1.15, 4.3.1.17, 4.3.1.19), encoded by k141_15_159 or k141_32_434. Rhea 19169, 19170; KEGG R00220, R00223; MetaNetX MNXR104339.
- H2O + O-Phospho-L-serine => Phosphate + L-Serine in the periplasm. Phospho-L-serine phosphatase (periplasmic) (EC 3.1.3.3), encoded by k141_57_44. Rhea 21208, 21209; KEGG R00582; MetaNetX MNXR103260.
- D-Serine => Ammonium + Pyruvate in the cytosol. D-serine deaminase (EC 4.3.1.18), encoded by k141_15_159. Rhea 13977, 13978; KEGG R00221; MetaNetX MNXR104338.
- NAD+ + L-Threonine => L-2-Amino-3-oxobutanoate + H+ + NADH in the cytosol. L-threonine dehydrogenase (EC 1.1.1.103), encoded by k141_32_245 or k141_46_74. Rhea 13161, 13162; KEGG R01465; MetaNetX MNXR103402.

Subsystem: Glycine and Serine Metabolism